Path2Models BMID000000142397: Pyrimidine metabolism
Organism: Listeria monocytogenes SLCC7179
67 reactions and 46 genes.
The model assigns no subsystems; reactions are grouped by the KEGG pathway of their KEGG reaction, so a group may be only a fragment of its pathway. Arrows are two-way because the pipeline did not curate directions.

reaction | equation | compartment | EC | gene rule | PMID
MNXR56029_i: ATP:UMP phosphotransferase | UDP + ADP ⇌ ATP + UMP(2-) | intracellular | 2.7.4.14, 2.7.4.22, 2.7.4.25, 2.7.4.4 | LMOSLCC7179_1283 or LMOSLCC7179_1912 | -
MNXR56037_i: UMP:diphosphate phospho-alpha-D-ribosyltransferase | uracil + 5-phosphoribosyl diphosphate ⇌ diphosphate(3-) + UMP(2-) | intracellular | 2.4.2.9 | LMOSLCC7179_1813 or LMOSLCC7179_2450 | -
MNXR55810_i: Orotidine-5'-phosphate:diphosphate phospho-alpha-D-ribosyl-transferase | orotate + 5-phosphoribosyl diphosphate ⇌ diphosphate(3-) + orotidine 5'-phosphate(3-) | intracellular | 2.4.2.10 | LMOSLCC7179_1804 | -
MNXR3967_i: orotidine-5'-phosphate carboxy-lyase (UMP-forming) | H(+) + orotidine 5'-phosphate(3-) ⇌ CO(2) + UMP(2-) | intracellular | 4.1.1.23 | LMOSLCC7179_1805 | -
MNXR5306_i: ATP:uridine 5'-phosphotransferase | H(+) + ADP + UMP(2-) ⇌ uridine + ATP | intracellular | 2.7.1.48 | LMOSLCC7179_1470 | -
MNXR59210_i: UTP:uridine 5'-phosphotransferase | 2 H(+) + UDP + UMP(2-) ⇌ UTP (3-) + uridine | intracellular | 2.7.1.48 | LMOSLCC7179_1470 | -
MNXR56043_i: GTP:uridine 5'-phosphotransferase | H(+) + uridine + GTP ⇌ H(+) + GDP(2-) + UMP(2-) | intracellular | 2.7.1.48 | LMOSLCC7179_1470 | -
MNXR55181_i: GTP:cytidine 5'-phosphotransferase | H(+) + cytidine + GTP ⇌ H(+) + GDP(2-) + CMP | intracellular | 2.7.1.-, 2.7.1.48 | LMOSLCC7179_1470 | -
MNXR56044_i: ITP:uridine 5'-phosphotransferase | 2 H(+) + UMP(2-) + IDP ⇌ uridine + ITP(3-) | intracellular | 2.7.1.48 | LMOSLCC7179_1470 | -
MNXR59209_i: ITP:cytidine 5'-phosphotransferase | 2 H(+) + CMP + IDP ⇌ cytidine + ITP(3-) | intracellular | 2.7.1.48 | LMOSLCC7179_1470 | -
MNXR1376_i: ATP:cytidine 5'-phosphotransferase | H(+) + CMP + ADP ⇌ ATP + cytidine | intracellular | 2.7.1.-, 2.7.1.48, 2.7.1.76 | LMOSLCC7179_1470 | -
MNXR59163_i: UTP:cytidine 5'-phosphotransferase | 2 H(+) + UDP + CMP ⇌ UTP (3-) + cytidine | intracellular | 2.7.1.48 | LMOSLCC7179_1470 | -
MNXR59265_i: dATP:cytidine 5'-phosphotransferase | H(+) + CMP + dADP ⇌ dATP + cytidine | intracellular | 2.7.1.48 | LMOSLCC7179_1470 | -
MNXR59318_i: dGTP:cytidine 5'-phosphotransferase | 2 H(+) + CMP + dGDP ⇌ cytidine + dGTP(3-) | intracellular | 2.7.1.48 | LMOSLCC7179_1470 | -
MNXR59319_i: dTTP:cytidine 5'-phosphotransferase | 2 H(+) + dTDP + CMP ⇌ cytidine + dTTP(3-) | intracellular | 2.7.1.48 | LMOSLCC7179_1470 | -
MNXR59359_i: dCTP:cytidine 5'-phosphotransferase | 2 H(+) + CMP + dCDP ⇌ cytidine + dCTP(3-) | intracellular | 2.7.1.48 | LMOSLCC7179_1470 | -
MNXR59360_i: dUTP:cytidine 5'-phosphotransferase | 2 H(+) + CMP + dUDP ⇌ cytidine + dUTP(3-) | intracellular | 2.7.1.48 | LMOSLCC7179_1470 | -
MNXR3877_i: Cytidine-5'-monophosphate phosphohydrolase | H2O + CMP ⇌ cytidine + phosphate | intracellular | 3.1.3.1, 3.1.3.2, 3.1.3.5 | LMOSLCC7179_0128 or LMOSLCC7179_0297 | -
MNXR1374_i: Cytidine aminohydrolase | H(+) + H2O + cytidine ⇌ NH4(+) + uridine | intracellular | 3.5.4.5 | LMOSLCC7179_1435 | -
MNXR1317_i: UTP:ammonia ligase (ADP-forming) | 2 H(+) + CTP(3-) + ADP + phosphate ⇌ UTP (3-) + NH4(+) + ATP | intracellular | 6.3.4.2 | LMOSLCC7179_2471 | -
MNXR1461_i: dCMP aminohydrolase | H(+) + H2O + dCMP(2-) ⇌ NH4(+) + dUMP | intracellular | 3.5.4.12, 3.5.4.14 | LMOSLCC7179_1456 | -
MNXR1816_i: dUTP nucleotidohydrolase | H2O + dUTP(3-) ⇌ H(+) + diphosphate(3-) + dUMP | intracellular | 3.6.1.19, 3.6.1.23 | LMOSLCC7179_1665 or LMOSLCC7179_1206 | -
MNXR56041_i: ATP:dUMP phosphotransferase | dUDP + ADP ⇌ dUMP + ATP | intracellular | 2.7.4.14, 2.7.4.22, 2.7.4.25, 2.7.4.4, 2.7.4.9, 2.7.4.- | LMOSLCC7179_2665 | -
MNXR1812_i: ATP:deoxyuridine 5'-phosphotransferase | H(+) + dUMP + ADP ⇌ ATP + 2'-deoxyuridine | intracellular | 2.7.1.21, 2.7.1.76 | LMOSLCC7179_2456 | -
MNXR1478_i: Deoxycytidine aminohydrolase | H(+) + H2O + 2'-deoxycytidine ⇌ NH4(+) + 2'-deoxyuridine | intracellular | 3.5.4.14, 3.5.4.5 | LMOSLCC7179_1435 | -
MNXR1813_i: deoxyuridine:orthophosphate 2-deoxy-D-ribosyltransferase | 2'-deoxyuridine + phosphate ⇌ uracil + 2-deoxy-alpha-D-ribose 1-phosphate(2-) | intracellular | 2.4.2.1, 2.4.2.2, 2.4.2.23, 2.4.2.4 | LMOSLCC7179_1829 or LMOSLCC7179_1925 | -
MNXR56054_i: uracil hydro-lyase (adding D-ribose 5-phosphate;pseudouridine-5'-phosphate-forming) | H2O + pseudouridine 5'-phosphate(2-) ⇌ uracil + D-ribose 5-phosphate | intracellular | 3.2.-.-, 4.2.1.70 | LMOSLCC7179_2254 | -
MNXR5095_i: 5,10-Methylenetetrahydrofolate:dUMP C-methyltransferase | (6R)-5,10-methylenetetrahydrofolate + dUMP ⇌ dTMP + dihydrofolate(2-) | intracellular | 2.1.1.45 | LMOSLCC7179_1847 | -
MNXR55303_i: ATP:dTMP phosphotransferase | dTDP + ADP ⇌ dTMP + ATP | intracellular | 2.7.4.12, 2.7.4.9 | LMOSLCC7179_2665 | -
MNXR3878_i: Thymidylate 5'-phosphohydrolase | H2O + dTMP ⇌ thymidine + phosphate | intracellular | 3.1.3.35, 3.1.3.5 | LMOSLCC7179_0128 or LMOSLCC7179_0297 | -
MNXR5091_i: ATP:thymidine 5'-phosphotransferase | H(+) + dTMP + ADP ⇌ ATP + thymidine | intracellular | 2.7.1.21 | LMOSLCC7179_2456 | -
MNXR59158_i: UTP:RNA uridylyltransferase | diphosphate(3-) + A 3'-phosphopolynucleotide ⇌ UTP (3-) + A 3'-phosphopolynucleotide | intracellular | 2.7.7.48, 2.7.7.52, 2.7.7.6 | LMOSLCC7179_0249 or LMOSLCC7179_0250 or LMOSLCC7179_1799 or LMOSLCC7179_2472 or LMOSLCC7179_2576 | -
MNXR59153_i: polyribonucleotide:phosphate uridylyltransferase | UDP + A 3'-phosphopolynucleotide ⇌ A 3'-phosphopolynucleotide + phosphate | intracellular | 2.7.7.8 | LMOSLCC7179_1301 | -
MNXR59157_i: CTP:RNA cytidylyltransferase (DNA-directed) | A 3'-phosphopolynucleotide + CTP(3-) ⇌ diphosphate(3-) + A 3'-phosphopolynucleotide | intracellular | 2.7.7.48, 2.7.7.6 | LMOSLCC7179_0249 or LMOSLCC7179_0250 or LMOSLCC7179_1799 or LMOSLCC7179_2472 or LMOSLCC7179_2576 | -
MNXR59155_i: polyribonucleotide:phosphate cytidylyltransferase | CDP + A 3'-phosphopolynucleotide ⇌ A 3'-phosphopolynucleotide + phosphate | intracellular | 2.7.7.8 | LMOSLCC7179_1301 | -
MNXR14584_i: Deoxycytidine triphosphate:DNA deoxynucleotidyltransferase (DNA-directed) | diphosphate(3-) + DNA ⇌ dCTP(3-) + DNA | intracellular | 2.7.7.7 | LMOSLCC7179_0002 or LMOSLCC7179_0156 or LMOSLCC7179_1290 or LMOSLCC7179_1454 or LMOSLCC7179_1539 or LMOSLCC7179_1548 or LMOSLCC7179_2676 | -
MNXR59354_i: dCTP:uridine 5'-phosphotransferase | 2 H(+) + dCDP + UMP(2-) ⇌ uridine + dCTP(3-) | intracellular | 2.7.1.48 | LMOSLCC7179_1470 | -
MNXR4649_i: 2'-Deoxyuridine 5'-triphosphate:oxydized-thioredoxin 2'-oxidoreductase | thioredoxin + CTP(3-) ⇌ thioredoxin disulfide + H2O + dCTP(3-) | intracellular | 1.17.4.2 | LMOSLCC7179_0271 | -
MNXR55764_i: ATP:dCDP phosphotransferase | H(+) + ATP + dCDP ⇌ dCTP(3-) + ADP | intracellular | 2.7.4.6 | LMOSLCC7179_1901 | -
MNXR55892_i: 2'-Deoxyuridine 5'-diphosphate:oxidized-thioredoxin 2'-oxidoreductase | thioredoxin + UDP ⇌ thioredoxin disulfide + H2O + dUDP | intracellular | 1.17.4.1 | LMOSLCC7179_2131 or LMOSLCC7179_2132 | -
MNXR59355_i: dUTP:uridine 5'-phosphotransferase | 2 H(+) + dUDP + UMP(2-) ⇌ uridine + dUTP(3-) | intracellular | 2.7.1.48 | LMOSLCC7179_1470 | -
MNXR4651_i: 2'-Deoxyuridine 5'-triphosphate:oxydized-thioredoxin 2'-oxidoreductase | thioredoxin disulfide + H2O + dUTP(3-) ⇌ UTP (3-) + thioredoxin | intracellular | 1.17.4.2 | LMOSLCC7179_0271 | -
MNXR5117_i: NADPH:oxidized-thioredoxin oxidoreductase | H(+) + thioredoxin disulfide + NADPH ⇌ thioredoxin + NADP(+) | intracellular | 1.6.4.5, 1.8.1.9 | LMOSLCC7179_1933 or LMOSLCC7179_2306 or LMOSLCC7179_2389 | -
MNXR55890_i: 2'-Deoxycytidine diphosphate:oxidized-thioredoxin 2'-oxidoreductase | thioredoxin + CDP ⇌ thioredoxin disulfide + H2O + dCDP | intracellular | 1.17.4.1 | LMOSLCC7179_2131 or LMOSLCC7179_2132 | -
MNXR55188_i: ATP:dCMP phosphotransferase | dCDP + ADP ⇌ dCMP(2-) + ATP | intracellular | 2.7.4.14, 2.7.4.25, 2.7.4.- | LMOSLCC7179_1912 | -
MNXR3876_i: 2'-Deoxycytidine 5'-monophosphate phosphohydrolase | H2O + dCMP(2-) ⇌ 2'-deoxycytidine + phosphate | intracellular | 3.1.3.-, 3.1.3.5 | LMOSLCC7179_0128 or LMOSLCC7179_0297 | -
MNXR55753_i: dCDP nucleotidohydrolase | H2O + dCDP ⇌ H(+) + dCMP(2-) + phosphate | intracellular | 3.6.1.12, 3.6.1.15, 3.6.1.19, 3.6.1.6, 3.6.1.9 | LMOSLCC7179_1912 | -
MNXR55759_i: ATP:UDP phosphotransferase | H(+) + UDP + ATP ⇌ UTP (3-) + ADP | intracellular | 2.7.4.6 | LMOSLCC7179_1901 | -
MNXR32700_i: UTP:L-glutamine amido-ligase (ADP-forming) | 2 H(+) + CTP(3-) + ADP + L-glutamate + phosphate ⇌ UTP (3-) + H2O + ATP + L-glutamine zwitterion | intracellular | 6.3.4.2 | LMOSLCC7179_2471 | -
MNXR33037_i: hydrogen-carbonate:L-glutamine amido-ligase (ADP-forming, carbamate-phosphorylating) | H2O + 2 ATP + L-glutamine zwitterion + bicarbonate ⇌ 2 H(+) + carbamoyl phosphate(2-) + 2 ADP + L-glutamate + phosphate | intracellular | 6.3.5.5 | LMOSLCC7179_1808 or LMOSLCC7179_1809 | -
MNXR856_i: carbamoyl-phosphate:L-aspartate carbamoyltransferase | H(+) + N-carbamoyl-L-aspartate(2-) + phosphate ⇌ carbamoyl phosphate(2-) + L-aspartate(1-) | intracellular | 2.1.3.2 | LMOSLCC7179_1811 | -
MNXR3903_i: Uridine triphosphate pyrophosphohydrolase | H(+) + diphosphate(3-) + UMP(2-) ⇌ UTP (3-) + H2O | intracellular | 3.1.3.31, 3.1.4.1, 3.6.1.19, 3.6.1.23, 3.6.1.8, 3.6.1.9 | LMOSLCC7179_1206 | -
MNXR55763_i: ATP:dUDP phosphotransferase | H(+) + ATP + dUDP ⇌ dUTP(3-) + ADP | intracellular | 2.7.4.6 | LMOSLCC7179_1901 | -
MNXR59266_i: dATP:uridine 5'-phosphotransferase | H(+) + dADP + UMP(2-) ⇌ dATP + uridine | intracellular | 2.7.1.48 | LMOSLCC7179_1470 | -
MNXR59295_i: dGTP:uridine 5'-phosphotransferase | 2 H(+) + dGDP + UMP(2-) ⇌ uridine + dGTP(3-) | intracellular | 2.7.1.48 | LMOSLCC7179_1470 | -
MNXR59320_i: dTTP:uridine 5'-phosphotransferase | 2 H(+) + dTDP + UMP(2-) ⇌ uridine + dTTP(3-) | intracellular | 2.7.1.48 | LMOSLCC7179_1470 | -
MNXR14585_i: deoxythymidine triphosphate:DNA deoxynucleotidyltransferase (DNA-directed) | diphosphate(3-) + DNA ⇌ dTTP(3-) + DNA | intracellular | 2.7.7.7 | LMOSLCC7179_0002 or LMOSLCC7179_0156 or LMOSLCC7179_1290 or LMOSLCC7179_1454 or LMOSLCC7179_1539 or LMOSLCC7179_1548 or LMOSLCC7179_2676 | -
MNXR55761_i: ATP:dTDP phosphotransferase | H(+) + dTDP + ATP ⇌ dTTP(3-) + ADP | intracellular | 2.7.4.6 | LMOSLCC7179_1901 | -
MNXR3875_i: Uridine 5'-monophosphate phosphohydrolase | H2O + UMP(2-) ⇌ uridine + phosphate | intracellular | 3.1.3.1, 3.1.3.2, 3.1.3.25, 3.1.3.31, 3.1.3.5, 3.1.4.16 | LMOSLCC7179_0128 or LMOSLCC7179_0297 | -
MNXR4547_i: Cytidine:orthophosphate alpha-D-ribosyltransferase | cytidine + phosphate ⇌ alpha-D-ribose 1-phosphate(2-) + cytosine | intracellular | 2.4.2.2 | LMOSLCC7179_1965 | -
MNXR57736_i: Cytidine ribohydrolase | H2O + cytidine ⇌ beta-D-ribose + cytosine | intracellular | 3.2.2.1, 3.2.2.3, 3.2.2.8 | LMOSLCC7179_1965 | -
MNXR9364_i: (S)-dihydroorotate:fumarate oxidoreductase | orotate + succinate(2-) ⇌ (S)-dihydroorotate + fumarate(2-) | intracellular | 1.3.98.1 | LMOSLCC7179_1806 | -
MNXR1576_i: (S)-dihydroorotate amidohydrolase | H2O + (S)-dihydroorotate ⇌ H(+) + N-carbamoyl-L-aspartate(2-) | intracellular | 3.5.2.3 | LMOSLCC7179_1810 | -
MNXR59294_i: (S)-dihydroorotate:quinone oxidoreductase | orotate + a quinol ⇌ a quinone + (S)-dihydroorotate | intracellular | 1.3.5.2 | LMOSLCC7179_1806 | -
MNXR5700_i: (S)-dihydroorotate:NAD+ oxidoreductase | H(+) + NADH(2-) + orotate ⇌ (S)-dihydroorotate + NAD(+) | intracellular | 1.3.1.14, 1.3.3.2, 1.3.99.11 | LMOSLCC7179_1806 | -
MNXR55760_i: ATP:CDP phosphotransferase | H(+) + CDP + ATP ⇌ CTP(3-) + ADP | intracellular | 2.7.4.3, 2.7.4.6 | LMOSLCC7179_1901 | -
MNXR55182_i: ATP:CMP phosphotransferase | CDP + ADP ⇌ ATP + CMP | intracellular | 2.7.4.14, 2.7.4.25, 2.7.4.3 | LMOSLCC7179_1912 | -

Genes: LMOSLCC7179_2131, LMOSLCC7179_2132, LMOSLCC7179_1283, LMOSLCC7179_1912, LMOSLCC7179_1808, LMOSLCC7179_1809, LMOSLCC7179_1811, LMOSLCC7179_1810, LMOSLCC7179_1806, LMOSLCC7179_1804, LMOSLCC7179_1301, LMOSLCC7179_0249, LMOSLCC7179_0250, LMOSLCC7179_1799, LMOSLCC7179_2472, LMOSLCC7179_2576, LMOSLCC7179_1901, LMOSLCC7179_2471, LMOSLCC7179_1813, LMOSLCC7179_2450, LMOSLCC7179_1470, LMOSLCC7179_0128, LMOSLCC7179_0297, LMOSLCC7179_1435, LMOSLCC7179_1965, LMOSLCC7179_1933, LMOSLCC7179_2306, LMOSLCC7179_2389, LMOSLCC7179_0271, LMOSLCC7179_0002, LMOSLCC7179_0156, LMOSLCC7179_1290, LMOSLCC7179_1454, LMOSLCC7179_1539, LMOSLCC7179_1548, LMOSLCC7179_2676, LMOSLCC7179_1456, LMOSLCC7179_1665, LMOSLCC7179_1206, LMOSLCC7179_2665, LMOSLCC7179_2456, LMOSLCC7179_1829, LMOSLCC7179_1925, LMOSLCC7179_1847, LMOSLCC7179_1805, LMOSLCC7179_2254